One subsystem of SRR9206218.asm1 (Gibbons-Lab/2021_microbiome_course_data), a genome-scale metabolic model of an organism or community that the file does not name: 16 reactions and 15 genes.
The model file names no subsystems; reactions are grouped by the subsystem or pathway that their identifiers have in BiGG, VMH, KEGG or MetaCyc, so a group may be only a fragment of its pathway.

- 3-Sulfino-L-alanine + 2-Oxoglutarate + H+ <=> 3-Sulfinopyruvate + L-Glutamate in the cytosol. 3-sulfino-alanine transaminase (irreversible) (EC 2.6.1.1), encoded by k141_1309_6.
- Adenosine 5'-phosphosulfate + ATP => ADP + H+ + 3'-Phosphoadenylyl sulfate in the cytosol. Adenylyl-sulfate kinase (EC 2.7.1.25), no gene assigned.
- 3'-Phosphoadenylyl sulfate + Reduced thioredoxin => 2 H+ + Adenosine 3',5'-bisphosphate + Sulfite + Oxidized thioredoxin in the cytosol. Phosphoadenylyl-sulfate reductase (thioredoxin) (EC 1.8.4.8), encoded by k141_1231_31 or k141_1401_45 or k141_267_28.
- H2O + Adenosine 3',5'-bisphosphate => AMP + Phosphate in the cytosol. 3',5'-bisphosphate nucleotidase (EC 3.1.3.7, 3.1.3.97), encoded by k141_1182_50.
- 5 H+ + 3 NADPH + Sulfite => 3 H2O + Hydrogen sulfide + 3 NADP+ in the cytosol. Sulfite reductase (NADPH2) (EC 1.8.1.2), encoded by k141_1182_58.
- O-Acetyl-L-serine + Hydrogen sulfide => Acetate + L-Cysteine + H+ in the cytosol. Cysteine synthase (EC 2.5.1.47, 2.5.1.65), encoded by k141_1254_12 or k141_1309_29.
- L-Cysteine + H2O => Hydrogen sulfide + Ammonium + Pyruvate in the cytosol. Cysteine Desulfhydrase (EC 4.4.1.1, 4.4.1.28, 4.4.1.8), encoded by k141_1254_12 or k141_1343_59 or k141_49_89.
- O-Acetyl-L-serine + Hydrogen sulfide => Acetate + L-Cysteine + H+ in the cytosol. Cysteine synthase (EC 2.5.1.47, 2.5.1.65), encoded by k141_1309_29.
- L-Cysteine <=> L-Alanine + Sulfur in the cytosol. Cysteine desulfurase, encoded by k141_325_1.
- 2-Oxoglutarate + L-Cysteine => L-Glutamate + Mercaptopyruvate in the cytosol. Cysteine transaminase (EC 2.6.1.1, 2.6.1.3), encoded by k141_1309_6.
- Cys Gly + H2O => L-Cysteine + Glycine in the cytosol. Alanyl aminopeptidase (cys-gly) (EC 3.4.11.1, 3.4.11.2, 3.4.11.23, 3.4.13.-, 3.4.13.18), encoded by k141_1014_9 or k141_325_1 or k141_702_26 or k141_984_81.
- 3-Sulfino-L-alanine + 2-Oxoglutarate + H+ => 3-Sulfinopyruvate + L-Glutamate in the cytosol. ASPA2, no gene assigned.
- Acetyl-CoA + L-Serine <=> O-Acetyl-L-serine + CoA in the cytosol. Serine O-acetyltransferase (EC 2.3.1.30), encoded by k141_1343_10.
- O-Acetyl-L-serine + Reduced thioredoxin + Thiosulfate => Acetate + L-Cysteine + H+ + Sulfite + Oxidized thioredoxin in the cytosol. Cysteine synthase  Thiosulfate (EC 2.5.1.47, 2.5.1.49, 4.2.99.8), encoded by k141_1254_12 or k141_1309_29.
- O-Acetyl-L-serine + Thiosulfate => Acetate + S-Sulfo-L-cysteine in the cytosol. O-acetyl-L-serine sulfhydrylase (EC 2.5.1.47), encoded by k141_1309_29.
- 2 Reduced glutathione + S-Sulfo-L-cysteine => L-Cysteine + Oxidized glutathione + H+ + Sulfite in the cytosol. S-sulfo-L-cysteine sulfite lyase, no gene assigned.

Genes: k141_1309_6, k141_1254_12, k141_1309_29, k141_1014_9, k141_325_1, k141_702_26, k141_984_81, k141_1182_50, k141_1343_59, k141_49_89, k141_1231_31, k141_1401_45, k141_267_28, k141_1343_10, k141_1182_58

Subsystem: Cysteine Metabolism